A KEGG organism pathway
Organism: Burkholderia thailandensis H0587 (Prokaryotes > Bacteria > Betaproteobacteria > Burkholderia)
Genes are placed on KEGG's reference pathway by orthology. The organism may not use every step.

Reactions
* Malonyl-CoA + Acyl-carrier protein => Malonyl-[acyl-carrier protein]. Malonyl-CoA + Acyl-carrier protein <=> CoA + Malonyl-[acyl-carrier protein] (R01626, EC 2.3.1.39). Catalysed by [acyl-carrier-protein] S-malonyltransferase: fabD (BTL_1411), mdcH (BTL_2446).
* Apo-[acyl-carrier protein] => Acyl-carrier protein. CoA + Apo-[acyl-carrier protein] <=> Adenosine 3',5'-bisphosphate + Acyl-carrier protein (R01625, EC 2.7.8.7). Catalysed by holo-[acyl-carrier protein] synthase: acpS (BTL_1427).

Other genes on the map
* acpP (BTL_1413): acyl carrier protein [K02078]
* BTL_3636: phosphopantetheine attachment site family protein [K02078]

The pathway described above: Mycolic acid biosynthesis - Burkholderia thailandensis H0587
KEGG pathway btz00074
Class: Metabolism > Lipid metabolism
